kegg_model (ArnaudBelcour/kegg2bipartitegraph): Nicotine degradation, pyridine pathway, nicotine => 2,6-dihydroxypyridine/succinate semialdehyde
Organism: an organism or community that the file does not name
8 reactions and 10 genes.

1. nicotine:acceptor 6-oxidoreductase (hydroxylating) (R02860)
   Nicotine + Acceptor + H2O → (S)-6-Hydroxynicotine + Reduced acceptor  (cytosol)
   Genes: K19818 or K19819 or K19820

2. (S)-6-hydroxynicotine:oxygen oxidoreductase (R13642)
   (S)-6-Hydroxynicotine + Oxygen → 5-(6-Hydroxypyridin-3-yl)-1-methyl-3,4-dihydro-2H-pyrrol-1-ium + Hydrogen peroxide  (cytosol)
   Genes: K19826

3. R13643
   5-(6-Hydroxypyridin-3-yl)-1-methyl-3,4-dihydro-2H-pyrrol-1-ium + H2O → 6-Hydroxypseudooxynicotine  (cytosol)

4. 6-hydroxypseudooxynicotinemonooxygenase (R07514)
   6-Hydroxypseudooxynicotine + Acceptor + H2O → 2,6-Dihydroxypseudooxynicotine + Reduced acceptor  (cytosol)
   Genes: K19185 or K19186 or K19187

5. 2,6-dihydroxypseudooxynicotine hydrolase (R07515)
   2,6-Dihydroxypseudooxynicotine + H2O → 2,6-Dihydroxypyridine + 4-Methylaminobutyrate  (cytosol)
   Genes: K19188

6. 4-methylaminobutanoate methylamidohydrolase; (R10101)
   4-Methylaminobutyrate + Oxygen + H2O → Succinate semialdehyde + Methylamine + Hydrogen peroxide  (cytosol)
   Genes: K20155

7. rxn07736 (R07946)
   (R)-Nicotine + Acceptor + H2O → (R)-6-Hydroxynicotine + Reduced acceptor  (cytosol)
   Genes: K19818 or K19819 or K19820

8. (R)-6-hydroxynicotine:oxygen oxidoreductase (R13644)
   (R)-6-Hydroxynicotine + Oxygen → 5-(6-Hydroxypyridin-3-yl)-1-methyl-3,4-dihydro-2H-pyrrol-1-ium + Hydrogen peroxide  (cytosol)
   Genes: K19890

Genes: K20155, K19188, K19818, K19819, K19820, K19826, K19890, K19185, K19186, K19187